# Nucleotide metabolism - Streptococcus tangpeifui
KEGG pathway stag01232
Organism: Streptococcus tangpeifui (Prokaryotes > Bacteria > Bacilli > Streptococcus)
The steps and any description are KEGG's general ones. This genome's genes are matched to them by orthology.
Only part of this genome's gene assignments is listed here.
Class: Pathway map

[Deoxyribonucleotide biosynthesis, ADP/GDP/CDP/UDP => dATP/dGTP/dCTP/dUTP (module M00053, complete in this genome)]
(1) ADP => dADP. dADP + Thioredoxin disulfide + H2O <=> Thioredoxin + ADP (R02017, EC 1.17.4.1). Catalysed by ribonucleoside-diphosphate reductase alpha chain: nrdE (ACFSN5_07070); ribonucleoside-diphosphate reductase beta chain: nrdF (ACFSN5_07075).
(2) dADP <=> dATP. ATP + dADP <=> ADP + dATP (R01137, EC 2.7.4.6). Catalysed by nucleoside-diphosphate kinase: ndk (ACFSN5_03555).
(3) New starting compound: GDP => dGDP. dGDP + Thioredoxin disulfide + H2O <=> GDP + Thioredoxin (R02019, EC 1.17.4.1). Catalysed by ribonucleoside-diphosphate reductase alpha chain: nrdE; ribonucleoside-diphosphate reductase beta chain: nrdF.
(4) dGDP <=> dGTP. ATP + dGDP <=> ADP + dGTP (R01857, EC 2.7.4.6). Catalysed by nucleoside-diphosphate kinase: ndk.
(5) New starting compound: CDP => dCDP. dCDP + Thioredoxin disulfide + H2O <=> Thioredoxin + CDP (R02024, EC 1.17.4.1). Catalysed by ribonucleoside-diphosphate reductase alpha chain: nrdE; ribonucleoside-diphosphate reductase beta chain: nrdF.
(6) dCDP <=> dCTP. ATP + dCDP <=> ADP + dCTP (R02326, EC 2.7.4.6). Catalysed by nucleoside-diphosphate kinase: ndk.
(7) New starting compound: UDP <=> dUDP. dUDP + Thioredoxin disulfide + H2O <=> Thioredoxin + UDP (R02018, EC 1.17.4.1). Catalysed by ribonucleoside-diphosphate reductase alpha chain: nrdE; ribonucleoside-diphosphate reductase beta chain: nrdF.
(8) dUDP <=> dUTP. ATP + dUDP <=> ADP + dUTP (R02331, EC 2.7.4.6). Catalysed by nucleoside-diphosphate kinase: ndk.

[Pyrimidine deoxyribonucleotide biosynthesis, UDP => dTTP (module M00938, complete in this genome)]
(1) UDP <=> dUDP. Reaction R02018 (nrdE, nrdF), as in step 7 of module M00053.
(2) dUDP <=> dUTP. Reaction R02331 (ndk), as in step 8 of module M00053.
(3) dUTP => dUMP. Reaction R02100.
(4) dUMP => dTMP. dUMP + 5,10-Methylenetetrahydrofolate <=> Dihydrofolate + dTMP (R02101, EC 2.1.1.45). Catalysed by thymidylate synthase: ACFSN5_04450.
(5) dTMP => dTDP. ATP + dTMP <=> ADP + dTDP (R02094, EC 2.7.4.9). Catalysed by dTMP kinase: tmk (ACFSN5_02270).
(6) dTDP <=> dTTP. ATP + dTDP <=> ADP + dTTP (R02093, EC 2.7.4.6). Catalysed by nucleoside-diphosphate kinase: ndk.

[Adenine ribonucleotide biosynthesis, IMP => ADP,ATP (module M00049, complete in this genome)]
(1) IMP => N6-(1,2-Dicarboxyethyl)-AMP. Reaction R01135.
(2) N6-(1,2-Dicarboxyethyl)-AMP => AMP. N6-(1,2-Dicarboxyethyl)-AMP <=> Fumarate + AMP (R01083, EC 4.3.2.2). Catalysed by adenylosuccinate lyase: purB (ACFSN5_00405).
(3) AMP <=> ADP. Reaction R00127 or R00333.
(4) ADP <=> ATP. ATP + NDP <=> ADP + Nucleoside triphosphate (R00331, EC 2.7.4.6). Catalysed by nucleoside-diphosphate kinase: ndk.

[Pyrimidine ribonucleotide biosynthesis, UMP => UDP/UTP,CDP/CTP (module M00052, partly present)]
(1) UMP <=> UDP. ATP + UMP <=> ADP + UDP (R00158, EC 2.7.4.22). Catalysed by uridylate kinase: pyrH (ACFSN5_02410).
(2) UDP <=> UTP. ATP + UDP <=> ADP + UTP (R00156, EC 2.7.4.6). Catalysed by nucleoside-diphosphate kinase: ndk.
(3) UTP => CTP. Reaction R00571 or R00573.
(4) CTP <=> CDP. ATP + CDP <=> ADP + CTP (R00570, EC 2.7.4.6). Catalysed by nucleoside-diphosphate kinase: ndk.

[Guanine ribonucleotide biosynthesis, IMP => GDP,GTP (module M00050, partly present)]
(1) IMP => Xanthosine 5'-phosphate. Reaction R01130.
(2) Xanthosine 5'-phosphate => GMP. Reaction R01230 or R01231.
(3) GMP <=> GDP. ATP + GMP <=> ADP + GDP (R00332, EC 2.7.4.8). Catalysed by guanylate kinase: gmk (ACFSN5_08890).
(4) GDP <=> GTP. ATP + GDP <=> ADP + GTP (R00330, EC 2.7.4.6). Catalysed by nucleoside-diphosphate kinase: ndk.

[Further reactions]
  Adenosine => Inosine. Adenosine + H2O <=> Inosine + Ammonia (R01560, EC 3.5.4.4). Catalysed by adenosine deaminase: add (ACFSN5_06850).
  Inosine <=> Hypoxanthine. Inosine + Orthophosphate <=> Hypoxanthine + alpha-D-Ribose 1-phosphate (R01863, EC 2.4.2.1). Catalysed by purine-nucleoside phosphorylase: deoD (ACFSN5_06645).
  Guanosine <=> Guanine. Guanosine + Orthophosphate <=> Guanine + alpha-D-Ribose 1-phosphate (R02147, EC 2.4.2.1). Catalysed by purine-nucleoside phosphorylase: deoD.
  Hypoxanthine => IMP. IMP + Diphosphate <=> Hypoxanthine + 5-Phospho-alpha-D-ribose 1-diphosphate (R01132, EC 2.4.2.8). Catalysed by hypoxanthine phosphoribosyltransferase: hpt (ACFSN5_00075).
  GMP => IMP. IMP + Ammonia + NADP+ <=> GMP + NADPH + H+ (R01134, EC 1.7.1.7). Catalysed by GMP reductase: guaC (ACFSN5_05405).
  Deoxyguanosine <=> Guanine. Deoxyguanosine + Orthophosphate <=> Guanine + 2-Deoxy-D-ribose 1-phosphate (R01969, EC 2.4.2.1). Catalysed by purine-nucleoside phosphorylase: deoD.
  Guanine => GMP. GMP + Diphosphate <=> Guanine + 5-Phospho-alpha-D-ribose 1-diphosphate (R01229, EC 2.4.2.8). Catalysed by hypoxanthine phosphoribosyltransferase: hpt.
  dGMP <=> dGDP. ATP + dGMP <=> ADP + dGDP (R02090, EC 2.7.4.8). Catalysed by guanylate kinase: gmk.
  Uracil => UMP. UMP + Diphosphate <=> Uracil + 5-Phospho-alpha-D-ribose 1-diphosphate (R00966, EC 2.4.2.9). Catalysed by uracil phosphoribosyltransferase: upp (ACFSN5_08595); pyrimidine operon attenuation protein / uracil phosphoribosyltransferase: pyrR (ACFSN5_05590).
  UMP => Uridine. UMP + H2O <=> Uridine + Orthophosphate (R00963, EC 3.1.3.-). Catalysed by pyrimidine 5'-nucleotidase: ACFSN5_05055.
  Uridine => UMP. ATP + Uridine <=> ADP + UMP (R00964, EC 2.7.1.48). Catalysed by uridine kinase: udk (ACFSN5_06020).
  Uridine => UMP. GTP + Uridine <=> GDP + UMP (R00968, EC 2.7.1.48). Catalysed by uridine kinase: udk.
  CMP => Cytidine. CMP + H2O <=> Cytidine + Orthophosphate (R00511, EC 3.1.3.-). Catalysed by pyrimidine 5'-nucleotidase: ACFSN5_05055.
  Cytidine => CMP. ATP + Cytidine <=> ADP + CMP (R00513, EC 2.7.1.48). Catalysed by uridine kinase: udk.
  CMP <=> CDP. ATP + CMP <=> ADP + CDP (R00512, EC 2.7.4.25). Catalysed by CMP/dCMP kinase: cmk (ACFSN5_03585).
  Cytidine => CMP. GTP + Cytidine <=> GDP + CMP (R00517, EC 2.7.1.48). Catalysed by uridine kinase: udk.
  dUMP => dUDP. ATP + dUMP <=> ADP + dUDP (R02098, EC 2.7.4.9). Catalysed by dTMP kinase: tmk.
  dUMP => Deoxyuridine. dUMP + H2O <=> Deoxyuridine + Orthophosphate (R02102, EC 3.1.3.-). Catalysed by pyrimidine 5'-nucleotidase: ACFSN5_05055.
  dCMP => Deoxycytidine. dCMP + H2O <=> Deoxycytidine + Orthophosphate (R01664, EC 3.1.3.-). Catalysed by pyrimidine 5'-nucleotidase: ACFSN5_05055.
  dCMP <=> dCDP. ATP + dCMP <=> ADP + dCDP (R01665, EC 2.7.4.25). Catalysed by CMP/dCMP kinase: cmk.
  dTMP => Thymidine. dTMP + H2O <=> Thymidine + Orthophosphate (R01569, EC 3.1.3.-). Catalysed by pyrimidine 5'-nucleotidase: ACFSN5_05055.
  Adenosine <=> Adenine. Adenosine + Orthophosphate <=> Adenine + alpha-D-Ribose 1-phosphate (R01561, EC 2.4.2.1). Catalysed by purine-nucleoside phosphorylase: deoD.
  Xanthine => Xanthosine 5'-phosphate. Xanthosine 5'-phosphate + Diphosphate <=> Xanthine + 5-Phospho-alpha-D-ribose 1-diphosphate (R02142, EC 2.4.2.8). Catalysed by hypoxanthine phosphoribosyltransferase: hpt.
  Xanthosine <=> Xanthine. Xanthosine + Orthophosphate <=> Xanthine + alpha-D-Ribose 1-phosphate (R02297, EC 2.4.2.1). Catalysed by purine-nucleoside phosphorylase: deoD.
  ATP => dATP. ATP + Formate <=> dATP + CO2 + H2O (R11634, EC 1.1.98.6). Catalysed by ribonucleoside-triphosphate reductase (formate): nrdD (ACFSN5_09985).
  GTP => dGTP. GTP + Formate <=> dGTP + CO2 + H2O (R11633, EC 1.1.98.6). Catalysed by ribonucleoside-triphosphate reductase (formate): nrdD.
  UTP => dUTP. UTP + Formate <=> dUTP + CO2 + H2O (R11635, EC 1.1.98.6). Catalysed by ribonucleoside-triphosphate reductase (formate): nrdD.
  CTP => dCTP. CTP + Formate <=> dCTP + CO2 + H2O (R11636, EC 1.1.98.6). Catalysed by ribonucleoside-triphosphate reductase (formate): nrdD.
  XTP => Xanthosine 5'-phosphate. XTP + H2O <=> Xanthosine 5'-phosphate + Diphosphate (R02720, EC 3.6.1.66). Catalysed by XTP/dITP diphosphohydrolase: ACFSN5_07475.
  dIDP <=> dITP. ATP + dIDP <=> ADP + dITP (R03530, EC 2.7.4.6). Catalysed by nucleoside-diphosphate kinase: ndk.
  dITP => 2'-Deoxyinosine 5'-phosphate. dITP + H2O <=> 2'-Deoxyinosine 5'-phosphate + Diphosphate (R03531, EC 3.6.1.66). Catalysed by XTP/dITP diphosphohydrolase: ACFSN5_07475.
  Deoxyinosine <=> Hypoxanthine. Deoxyinosine + Orthophosphate <=> Hypoxanthine + 2-Deoxy-D-ribose 1-phosphate (R02748, EC 2.4.2.1). Catalysed by purine-nucleoside phosphorylase: deoD.
  IDP <=> ITP. ATP + IDP <=> ADP + ITP (R00722, EC 2.7.4.6). Catalysed by nucleoside-diphosphate kinase: ndk.
  Deoxyadenosine => Deoxyinosine. Deoxyadenosine + H2O <=> Deoxyinosine + Ammonia (R02556, EC 3.5.4.4). Catalysed by adenosine deaminase: add.
  Deoxyadenosine <=> Adenine. Deoxyadenosine + Orthophosphate <=> Adenine + 2-Deoxy-D-ribose 1-phosphate (R02557, EC 2.4.2.1). Catalysed by purine-nucleoside phosphorylase: deoD.

[Modules complete in this genome]
  Adenine ribonucleotide biosynthesis, IMP => ADP,ATP (M00049)
  Deoxyribonucleotide biosynthesis, ADP/GDP/CDP/UDP => dATP/dGTP/dCTP/dUTP (M00053)
  Pyrimidine deoxyribonucleotide biosynthesis, UDP => dTTP (M00938)
